Galactose metabolism in Bifidobacterium breve
Subsystem of Bifidobacterium_breve (ChildrenGutMicrobialGEMs), a genome-scale metabolic model of Bifidobacterium breve. It holds 10 reactions.

reaction | equation | compartment | EC | gene rule | PMID
UDPglucose 4-epimerase | UDP-glucose ⇌ UDP-galactose | cyrosol | 5.1.3.2 | - | -
UDP-D-galactopyranose furanomutase | UDP-galactose ⇌ UDP-D-galacto-1,4-furanose | cyrosol | 5.4.99.9 | - | -
UTP:alpha-D-hexose-1-phosphate uridylyltransferase | D-Galactose 1-phosphate + UTP ⇌ PPi + UDP-galactose | cyrosol | 2.7.7.10 | - | -
rxn03838 | H2O + Manninotriose → Melibiose + Galactose | cyrosol | 3.2.1.22 | - | -
ATP:D-galactose 1-phosphotransferase | ATP + Galactose ⇌ ADP + D-Galactose 1-phosphate | cyrosol | 2.7.1.6 | - | -
alpha-D-Glucoside glucohydrolase | H2O + Melibiose ⇌ D-Glucose + Galactose | cyrosol | 3.2.1.20 | - | -
a-galactosidase (stachyose) | H2O + Stachyose → Melitose + Galactose | cyrosol | 3.2.1.22 | - | -
Raffinose fructohydrolase | H2O + Melitose → Melibiose + D-Fructose | cyrosol | 3.2.1.26 | - | -
Raffinose galactohydrolase | H2O + Melitose → Galactose + Sucrose | cyrosol | 3.2.1.22 | - | -
alpha-D-Glucoside glucohydrolase | H2O + Sucrose → D-Fructose + D-Glucose | cyrosol | 3.2.1.10 | - | -